Cardiolipin Biosynthesis CL(i-12:0/a-17:0/i-19:0/a-25:0)[rac] (SMP0420283)

Organism: Mus musculus
Category: Metabolite Pathway / Metabolic

Description
Cardiolipin (CL) is an important component of the inner mitochondrial membrane where it constitutes about 20% of the total lipid composition. It is essential for the optimal function of numerous enzymes that are involved in mitochondrial energy metabolism (Wikipedia). Cardiolipin biosynthesis occurs mainly in the mitochondria, but there also exists an alternative synthesis route for CDP-diacylglycerol that takes place in the endoplasmic reticulum. This second route may supplement this pathway. All membrane-localized enzymes are coloured dark green in the image. First, dihydroxyacetone phosphate (or glycerone phosphate) from glycolysis is used by the cytosolic enzyme glycerol-3-phosphate dehydrogenase [NAD(+)] to synthesize sn-glycerol 3-phosphate. Second, the mitochondrial outer membrane enzyme glycerol-3-phosphate acyltransferase esterifies an acyl-group to the sn-1 position of sn-glycerol 3-phosphate to form 1-acyl-sn-glycerol 3-phosphate (lysophosphatidic acid or LPA). Third, the enzyme 1-acyl-sn-glycerol-3-phosphate acyltransferase converts LPA into phosphatidic acid (PA or 1,2-diacyl-sn-glycerol 3-phosphate) by esterifying an acyl-group to the sn-2 position of the glycerol backbone. PA is then transferred to the inner mitochondrial membrane to continue cardiolipin synthesis. Fourth, magnesium-dependent phosphatidate cytidylyltransferase catalyzes the conversion of PA into CDP-diacylglycerol. Fifth, CDP-diacylglycerol--glycerol-3-phosphate 3-phosphatidyltransferase synthesizes phosphatidylglycerophosphate (PGP). Sixth, phosphatidylglycerophosphatase and protein-tyrosine phosphatase dephosphorylates PGP to form phosphatidylglycerol (PG). Last, cardiolipin synthase catalyzes the synthesis of cardiolipin by transferring a phosphatidyl group from a second CDP-diacylglycerol to PG. It requires a divalent metal cation cofactor.

Reactions among these elements
1. Dihydroxyacetone phosphate + NADH => Glycerol 3-phosphate + NAD; catalysed by Glycerol-3-phosphate dehydrogenase [NAD(+)], cytoplasmic (Gpd1)
2. Isododecanoyl-CoA + Glycerol 3-phosphate => Coenzyme A + LysoPA(i-12:0/0:0); catalysed by Glycerol-3-phosphate acyltransferase
3. LysoPA(i-12:0/0:0) + Anteisoheptadecanoyl-CoA => PA(i-12:0/a-17:0) + Coenzyme A; catalysed by 1-Acyl-sn-glycerol-3-phosphate acyltransferase epsilon
4. Cytidine triphosphate + PA(i-12:0/a-17:0) => Pyrophosphate + CDP-DG(i-12:0/a-17:0); catalysed by Phosphatidate cytidylyltransferase 2
5. CDP-DG(i-12:0/a-17:0) + Glycerol 3-phosphate => PGP(i-12:0/a-17:0) + Cytidine monophosphate; catalysed by CDP-diacylglycerol--glycerol-3-phosphate 3-phosphatidyltransferase, mitochondrial

Proteins
Glycerol-3-phosphate dehydrogenase [NAD(+)], cytoplasmic (Gpd1, P13707); Glycerol-3-phosphate dehydrogenase [NAD(+)], cytoplasmic (Gpd1, Q5DTS5); 1-Acyl-sn-glycerol-3-phosphate acyltransferase epsilon (Agpat5, Q9D1E8); 1-acyl-sn-glycerol-3-phosphate acyltransferase epsilon (Agpat5, Q8CGN6); Phosphatidate cytidylyltransferase 2 (Cds2, Q99L43); Phosphatidate cytidylyltransferase 2 (Cds2, Q6NSU1); CDP-diacylglycerol--glycerol-3-phosphate 3-phosphatidyltransferase, mitochondrial (Pgs1, Q8BHF7); CDP-diacylglycerol--glycerol-3-phosphate 3-phosphatidyltransferase, mitochondrial (Pgs1, Q8R4R7); Phosphatidylglycerophosphatase and protein-tyrosine phosphatase 1 (Ptpmt1, Q66GT5); Phosphatidylglycerophosphatase and protein-tyrosine phosphatase 1 (Ptpmt1, Q9D622); Glycerol-3-phosphate acyltransferase; Cardiolipin synthase

Genes in the diagram
Gpam, Crls1

Metabolites
Anteisoheptadecanoyl-CoA; CDP-DG(i-12:0/a-17:0); CDP-DG(i-19:0/a-25:0); Coenzyme A; Cytidine monophosphate; Cytidine triphosphate; Dihydroxyacetone phosphate; Glycerol 3-phosphate; Hydrogen Ion; Isododecanoyl-CoA; LysoPA(i-12:0/0:0); NAD; NADH; PA(i-12:0/a-17:0); PG(16:0/16:0); PGP(i-12:0/a-17:0); Phosphate; Pyrophosphate; Water

References
PMID 3027100, PMID 3755721, PMID 3015943, PMID 1721057, PMID 16682971, PMID 16141072